A KEGG organism pathway
Organism: Paenibacillus mucilaginosus K02 (Prokaryotes > Bacteria > Bacilli > Paenibacillus)
Projected from a reference pathway through KEGG orthologs, so not all of it need apply to this organism.

Reaction sequence 1
1. D-Fructose 6-phosphate => D-Glucosamine 6-phosphate. L-Glutamine + D-Fructose 6-phosphate <=> L-Glutamate + D-Glucosamine 6-phosphate (R00768, EC 2.6.1.16). Catalysed by glutamine---fructose-6-phosphate transaminase (isomerizing): B2K_35395.
2. D-Glucosamine 6-phosphate => alpha-D-Glucosamine 1-phosphate. alpha-D-Glucosamine 1-phosphate <=> D-Glucosamine 6-phosphate (R02060, EC 5.4.2.10). Catalysed by phosphoglucosamine mutase: glmM (B2K_35400).
3. alpha-D-Glucosamine 1-phosphate => N-Acetyl-alpha-D-glucosamine 1-phosphate. Acetyl-CoA + alpha-D-Glucosamine 1-phosphate <=> CoA + N-Acetyl-alpha-D-glucosamine 1-phosphate (R05332, EC 2.3.1.157). Catalysed by bifunctional UDP-N-acetylglucosamine pyrophosphorylase / glucosamine-1-phosphate N-acetyltransferase: glmU (B2K_36030).
4. N-Acetyl-alpha-D-glucosamine 1-phosphate => UDP-N-acetyl-alpha-D-glucosamine. UTP + N-Acetyl-alpha-D-glucosamine 1-phosphate <=> Diphosphate + UDP-N-acetyl-alpha-D-glucosamine (R00416, EC 2.7.7.23). Catalysed by UDP-N-acetylglucosamine/UDP-N-acetylgalactosamine diphosphorylase: B2K_33455; bifunctional UDP-N-acetylglucosamine pyrophosphorylase / glucosamine-1-phosphate N-acetyltransferase: glmU.
5. UDP-N-acetyl-alpha-D-glucosamine => UDP-N-acetyl-3-(1-carboxyvinyl)-D-glucosamine. Phosphoenolpyruvate + UDP-N-acetyl-alpha-D-glucosamine <=> UDP-N-acetyl-3-(1-carboxyvinyl)-D-glucosamine + Orthophosphate (R00660, EC 2.5.1.7). Catalysed by UDP-N-acetylglucosamine 1-carboxyvinyltransferase: B2K_00335, B2K_14305, B2K_28045, B2K_40495.
6. UDP-N-acetyl-3-(1-carboxyvinyl)-D-glucosamine => UDP-N-acetylmuramate. UDP-N-acetylmuramate + NAD+ <=> UDP-N-acetyl-3-(1-carboxyvinyl)-D-glucosamine + NADH + H+ (R03191, EC 1.3.1.98). Catalysed by UDP-N-acetylmuramate dehydrogenase: B2K_28050. Alternatively: UDP-N-acetylmuramate + NADP+ <=> UDP-N-acetyl-3-(1-carboxyvinyl)-D-glucosamine + NADPH + H+ (R03192, EC 1.3.1.98). Catalysed by UDP-N-acetylmuramate dehydrogenase: B2K_28050.

Reaction sequence 2
1. D-Fructose 6-phosphate <=> D-Mannose 6-phosphate. D-Mannose 6-phosphate <=> D-Fructose 6-phosphate (R00772, EC 5.3.1.8). Catalysed by mannose-6-phosphate isomerase: B2K_03210.
2. D-Mannose 6-phosphate <=> D-Mannose 1-phosphate (R01818, EC 5.4.2.8). Catalysed by mannose-1-phosphate guanylyltransferase / phosphomannomutase: B2K_03380.
3. D-Mannose 1-phosphate => GDP-mannose. GTP + D-Mannose 1-phosphate <=> Diphosphate + GDP-mannose (R00885, EC 2.7.7.13). Catalysed by mannose-1-phosphate guanylyltransferase: B2K_18230, B2K_32085; mannose-1-phosphate guanylyltransferase / phosphomannomutase: B2K_03380.
4. GDP-mannose => GDP-4-dehydro-6-deoxy-D-mannose. GDP-mannose <=> GDP-4-dehydro-6-deoxy-D-mannose + H2O (R00888, EC 4.2.1.47). Catalysed by GDPmannose 4,6-dehydratase: B2K_32165.
5. GDP-4-dehydro-6-deoxy-D-mannose => GDP-4-amino-4,6-dideoxy-alpha-D-mannose. GDP-4-amino-4,6-dideoxy-alpha-D-mannose + 2-Oxoglutarate <=> GDP-4-dehydro-6-deoxy-D-mannose + L-Glutamate (R10460, EC 2.6.1.102). Catalysed by perosamine synthetase: B2K_18255, B2K_22480.

Reaction sequence 3
1. D-Glucose 1-phosphate => dTDP-glucose. dTTP + D-Glucose 1-phosphate <=> Diphosphate + dTDP-glucose (R02328, EC 2.7.7.24). Catalysed by glucose-1-phosphate thymidylyltransferase: B2K_02860, B2K_31245.
2. dTDP-glucose => dTDP-4-oxo-6-deoxy-D-glucose. dTDP-glucose <=> dTDP-4-oxo-6-deoxy-D-glucose + H2O (R06513, EC 4.2.1.46). Catalysed by dTDP-glucose 4,6-dehydratase: B2K_02870, B2K_24620, B2K_31240.
3. dTDP-4-oxo-6-deoxy-D-glucose <=> dTDP-4-dehydro-beta-L-rhamnose (R06514, EC 5.1.3.13). Catalysed by dTDP-4-dehydrorhamnose 3,5-epimerase: B2K_02865, B2K_31230.
4. dTDP-4-dehydro-beta-L-rhamnose => dTDP-L-rhamnose. dTDP-L-rhamnose + NADP+ <=> dTDP-4-dehydro-beta-L-rhamnose + NADPH + H+ (R02777, EC 1.1.1.133). Catalysed by dTDP-4-dehydrorhamnose reductase: B2K_02875, B2K_31235.

Reaction sequence 4
1. alpha-D-Glucose => alpha-D-Glucose 6-phosphate. ATP + alpha-D-Glucose <=> ADP + alpha-D-Glucose 6-phosphate (R01786, EC 2.7.1.2). Catalysed by glucokinase: B2K_00960, B2K_09240, B2K_29685.
2. alpha-D-Glucose 6-phosphate => D-Glucose 1-phosphate. D-Glucose 1-phosphate <=> alpha-D-Glucose 6-phosphate (R00959, EC 5.4.2.2). Catalysed by phosphoglucomutase: B2K_00385.
3. D-Glucose 1-phosphate => UDP-glucose. UTP + D-Glucose 1-phosphate <=> Diphosphate + UDP-glucose (R00289, EC 2.7.7.9). Catalysed by UTP--glucose-1-phosphate uridylyltransferase: B2K_04250, B2K_27215, B2K_32120, B2K_32175.

Reaction sequence 5
1. GDP-mannose => GDP-4-dehydro-6-deoxy-D-mannose. Reaction R00888 (B2K_32165), as in step 4 of reaction sequence 2.
2. GDP-4-dehydro-6-deoxy-D-mannose => GDP-6-deoxy-D-mannose. GDP-6-deoxy-D-mannose + NAD+ <=> GDP-4-dehydro-6-deoxy-D-mannose + NADH + H+ (R03397, EC 1.1.1.281). Catalysed by GDP-4-dehydro-6-deoxy-D-mannose reductase: B2K_18235, B2K_31225. Alternatively: GDP-6-deoxy-D-mannose + NADP+ <=> GDP-4-dehydro-6-deoxy-D-mannose + NADPH + H+ (R03399, EC 1.1.1.281). Catalysed by GDP-4-dehydro-6-deoxy-D-mannose reductase: B2K_18235, B2K_31225.

Reaction sequence 6
1. alpha-D-Galactose => alpha-D-Galactose 1-phosphate. ATP + alpha-D-Galactose <=> ADP + alpha-D-Galactose 1-phosphate (R01092, EC 2.7.1.6). Catalysed by galactokinase: B2K_36415.
2. alpha-D-Galactose 1-phosphate => UDP-alpha-D-galactose. UDP-glucose + alpha-D-Galactose 1-phosphate <=> D-Glucose 1-phosphate + UDP-alpha-D-galactose (R00955, EC 2.7.7.12). Catalysed by UDPglucose--hexose-1-phosphate uridylyltransferase: B2K_36405.

Reaction sequence 7 (genes listed for only part of it)
1. D-Glucose 1-phosphate => CDP-glucose. CTP + D-Glucose 1-phosphate <=> Diphosphate + CDP-glucose (R00956, EC 2.7.7.33). Catalysed by glucose-1-phosphate cytidylyltransferase: B2K_23220.
2. CDP-glucose => CDP-4-dehydro-6-deoxy-D-glucose. CDP-glucose <=> CDP-4-dehydro-6-deoxy-D-glucose + H2O (R02426, EC 4.2.1.45). Catalysed by CDP-glucose 4,6-dehydratase: B2K_23195.
3. CDP-4-dehydro-6-deoxy-D-glucose => CDP-4-dehydro-3,6-dideoxy-D-glucose. Reaction R03391 or R03392. No gene is listed for this step.
4. CDP-4-dehydro-3,6-dideoxy-D-glucose => CDP-abequose. Reaction R08711. No gene is listed for this step.

Further reactions
  N-Acetyl-alpha-D-galactosamine 1-phosphate => UDP-N-acetyl-D-galactosamine. UTP + N-Acetyl-alpha-D-galactosamine 1-phosphate <=> Diphosphate + UDP-N-acetyl-D-galactosamine (R10183, EC 2.7.7.83). Catalysed by UDP-N-acetylglucosamine/UDP-N-acetylgalactosamine diphosphorylase: B2K_33455.
  UDP-glucose => UDP-glucuronate. UDP-glucose + H2O + 2 NAD+ <=> UDP-glucuronate + 2 NADH + 2 H+ (R00286, EC 1.1.1.22). Catalysed by UDPglucose 6-dehydrogenase: B2K_04305, B2K_32090.
  GDP-4-dehydro-6-deoxy-D-mannose => GDP-L-fucose. GDP-L-fucose + NADP+ <=> GDP-4-dehydro-6-deoxy-D-mannose + NADPH + H+ (R05692, EC 1.1.1.271). Catalysed by GDP-L-fucose synthase: B2K_32170.
  UDP-N-acetyl-alpha-D-glucosamine <=> UDP-N-acetyl-D-mannosamine (R00420, EC 5.1.3.14). Catalysed by UDP-N-acetylglucosamine 2-epimerase (non-hydrolysing): B2K_00200.
  UDP-glucose <=> UDP-alpha-D-galactose (R00291, EC 5.1.3.2). Catalysed by UDP-glucose 4-epimerase: B2K_31875, B2K_36410.
  D-Glucose 1-phosphate => ADP-glucose. ATP + D-Glucose 1-phosphate <=> Diphosphate + ADP-glucose (R00948, EC 2.7.7.27). Catalysed by glucose-1-phosphate adenylyltransferase: glgC (B2K_15700), B2K_15705, glgC (B2K_34585).
  alpha-D-Glucose 6-phosphate <=> D-Fructose 6-phosphate (R13199, EC 5.3.1.9). Catalysed by glucose-6-phosphate isomerase: pgi (B2K_03000).
  UDP-glucose => UDP-6-sulfoquinovose. UDP-glucose + Sulfite <=> UDP-6-sulfoquinovose + H2O (R05775, EC 3.13.1.1). Catalysed by UDP-sulfoquinovose synthase: B2K_20870.
  D-Fructose => D-Fructose 6-phosphate. ATP + D-Fructose <=> ADP + D-Fructose 6-phosphate (R00760, EC 2.7.1.4). Catalysed by fructokinase: B2K_09020.

This pathway is Biosynthesis of nucleotide sugars - Paenibacillus mucilaginosus K02.
KEGG pathway pmw01250
Class: Pathway map

Modules complete in this genome
  UDP-Glc biosynthesis, Glc => UDP-Glc (M00549)
  UDP-Gal biosynthesis, Gal => UDP-Gal (M00554)
  dTDP-L-Rha biosynthesis, Glc-1P => dTDP-L-Rha (M00793)
  UDP-GlcNAc biosynthesis, prokaryotes, Fru-6P => UDP-GlcNAc (M00909)
  UDP-MurNAc biosynthesis, Fru-6P => UDP-MurNAc (M00995)
  GDP-L-Fuc biosynthesis, GDP-Man => GDP-L-Fuc (M01016)
  GDP-D-Rha4N biosynthesis, Fru-6P => GDP-D-Rha4N (M01006)
  GDP-Man biosynthesis, Fru-6P => GDP-Man (M01000)
  GDP-D-Rha biosynthesis, GDP-Man => GDP-D-Rha (M01018)
